Gut microbiome atlas model msp_0455: Vitamin B6 metabolism
Organism: Candidatus Gastranaerophilales sp1 (metagenomic species pangenome msp_0455)
6 reactions.
The model file names no subsystems; reactions are grouped by the subsystem or pathway that their identifiers have in BiGG, VMH, KEGG or MetaCyc, so a group may be only a fragment of its pathway.

1. Pyridoxine:NADP+ 4-oxidoreductase (rxn01249), EC 1.1.1.65
   NADPH + H+ + Pyridoxal → NADP + Pyridoxol  (cytosol)

2. O-Phospho-4-hydroxy-L-threonine phospho-lyase (adding water) (rxn03446), EC 4.2.3.1
   H2O + 4-(Phosphonooxy)-threonine → Phosphate + H+ + 4-Hydroxy-L-threonine  (cytosol)

3. NAD-dependent threonine 4-phosphate dehydrogenase (rxn03951), EC 1.1.1.262
   NAD + 4-(Phosphonooxy)-threonine ⇌ NADH + H+ + 2-Amino-3-oxo-4-phosphonooxybutyrate  (cytosol)

4. rxn05116
   H+ + 2-Amino-3-oxo-4-phosphonooxybutyrate → CO2 + 3-Amino-2-oxopropyl phosphate  (cytosol)

5. pyridoxine 5'-phosphate synthase (rxn04070), EC 2.6.99.2
   1-deoxy-D-xylulose5-phosphate + 3-Amino-2-oxopropyl phosphate → 2 H2O + Phosphate + 2 H+ + Pyridoxine phosphate  (cytosol)

6. rxn05144
   L-Glutamine + Glyceraldehyde3-phosphate + D-Ribulose5-phosphate → 3 H2O + Phosphate + Pyridoxal phosphate + L-Glutamate + 2 H+  (cytosol)